Mergem of iBsu1103v2 translated to bigg (mergem v1.1.0) (felipeg210303/GEMcompare): Fatty acid oxidation
Organism: an organism or community that the file does not name
3 reactions and 3 genes.
The model file names no subsystems; reactions are grouped by the subsystem or pathway that their identifiers have in BiGG, VMH, KEGG or MetaCyc, so a group may be only a fragment of its pathway.

1. (S)-Hydroxyhexanoyl-CoA hydro-lyase, EC 4.2.1.17
   (S)-Hydroxyhexanoyl-CoA_C27H43N7O18P3S <-> H2O_H2O + (2E)-Hexenoyl-CoA_C27H41N7O17P3S  (cytosol)
   Genes: peg.1719 or peg.2857

2. (S)-3-Hydroxytetradecanoyl-CoA hydro-lyase, EC 4.2.1.17
   (S)-3-Hydroxytetradecanoyl-CoA_C35H59N7O18P3S <-> H2O_H2O + (2E)-Tetradecenoyl-CoA_C35H57N7O17P3S  (cytosol)
   Genes: peg.1719 or peg.2857

3. (S)-Hydroxyoctanoyl-CoANAD+ oxidoreductase, EC 1.1.1.35
   NAD_C21H26N7O14P2 + (S)-Hydroxyoctanoyl-CoA_C29H47N7O18P3S <-> NADH_C21H27N7O14P2 + H+_H + 3-Oxooctanoyl-CoA_C29H45N7O18P3S  (cytosol)
   Genes: peg.3289